NADH to cytochrome bo oxidase electron transfer I in Enterococcus faecalis
Subsystem of KB1 (AGStecher/OMM12-Resource), a genome-scale metabolic model of Enterococcus faecalis. It holds 3 reactions and 3 genes.

- H+ + NADH + Menaquinone 7 → NAD + mql7 in the cytosol. quinone reductase (EC 1.6.5.2), encoded by QQR12308_1.
- H+ + NADH + Q → NAD + QH2 in the cytosol. NADH:ubiquinone oxidoreductase (EC 1.6.5.9), encoded by QQR12090_1 or QQR12511_1.
- H+ + NADH + 2-Demethylmenaquinone 8 → NAD + 2-Demethylmenaquinol 8 in the cytosol. quinone reductase (EC 1.6.5.2), encoded by QQR12308_1.